Path2Models BMID000000142023: Valine, leucine and isoleucine degradation
Organism: Lactobacillus rhamnosus (strain ATCC 53103 / GG)
16 reactions and 12 genes.
The model assigns no subsystems; reactions are grouped by the KEGG pathway of their KEGG reaction, so a group may be only a fragment of its pathway. Arrows are two-way because the pipeline did not curate directions.

1. L-Isoleucine:oxygen oxidoreductase (deaminating), EC 1.4.3.2
   H2O + L-isoleucine zwitterion + dioxygen <=> NH4(+) + hydrogen peroxide + (S)-3-methyl-2-oxovalerate  (intracellular)
   Genes: LGG_02028

2. L-Isoleucine:2-oxoglutarate aminotransferase, EC 2.6.1.42, 2.6.1.67
   2-oxoglutarate + L-isoleucine zwitterion <=> (S)-3-methyl-2-oxovalerate + L-glutamate  (intracellular)
   Genes: LGG_02028 or MetaCyc_GCGS_2005_MONOMER

3. R07603, EC 1.2.4.4
   2 H(+) + (S)-3-methyl-2-oxovalerate + Thiamine diphosphate <=> CO(2) + 2-Methyl-1-hydroxybutyl-TPP  (intracellular)
   Genes: LGG_01323

4. R07604, EC 1.2.4.4
   H(+) + [Dihydrolipoyllysine-residue (2-methylpropanoyl)transferase] S-(2-methylbutanoyl)dihydrolipoyllysine + Thiamine diphosphate <=> 2-Methyl-1-hydroxybutyl-TPP + Enzyme N6-(lipoyl)lysine  (intracellular)
   Genes: LGG_01323

5. enzyme N6-(dihydrolipoyl)lysine:NAD+ oxidoreductase, EC 1.8.1.4
   H(+) + NADH(2-) + Enzyme N6-(lipoyl)lysine <=> dihydrolipoylprotein + NAD(+)  (intracellular)
   Genes: LGG_01323 or LGG_01320 or LGG_01321 or LGG_01322

6. (S)-2-methylbutanoyl-CoA:enzyme N6-(dihydrolipoyl)lysine S-(2-methylbutanoyl)transferase, EC 2.3.1.168
   dihydrolipoylprotein + 2-methylbutanoyl-CoA <=> CoA + [Dihydrolipoyllysine-residue (2-methylpropanoyl)transferase] S-(2-methylbutanoyl)dihydrolipoyllysine  (intracellular)
   Genes: LGG_01323

7. (S)-Methylmalonate semialdehyde:NAD+ oxidoreductase (CoA-propanoylating), EC 1.2.1.27
   CoA + NAD(+) + (S)-methylmalonate semialdehyde <=> NADH(2-) + CO(2) + propionyl-CoA(4-)  (intracellular)
   Genes: LGG_00262

8. 3-Hydroxy-2-methylpropanoate:NAD+ oxidoreductase, EC 1.1.1.31, 1.1.1.35
   3-hydroxy-2-isobutyrate + NAD(+) <=> H(+) + NADH(2-) + (S)-methylmalonate semialdehyde  (intracellular)
   Genes: LGG_00288 or MetaCyc_GCGS_284_MONOMER or MetaCyc_GCGS_2845_MONOMER

9. L-3-amino-isobutanoate:2-oxoglutarate aminotransferase, EC 2.6.1.22
   2-oxoglutarate + (S)-3-aminoisobutyric acid zwitterion <=> L-glutamate + (S)-methylmalonate semialdehyde  (intracellular)

10. L-Valine:2-oxoglutarate aminotransferase, EC 2.6.1.42, 2.6.1.6
   3-methyl-2-oxobutanoate + L-glutamate <=> L-valine zwitterion + 2-oxoglutarate  (intracellular)
   Genes: LGG_02028 or MetaCyc_GCGS_2005_MONOMER

11. L-Leucine:2-oxoglutarate aminotransferase, EC 2.6.1.42, 2.6.1.6, 2.6.1.67
   4-methyl-2-oxopentanoate + L-glutamate <=> L-leucine zwitterion + 2-oxoglutarate  (intracellular)
   Genes: LGG_02028 or MetaCyc_GCGS_2005_MONOMER

12. L-leucine:NAD+ oxidoreductase (deaminating), EC 1.4.1.9
   H(+) + NADH(2-) + NH4(+) + 4-methyl-2-oxopentanoate <=> L-leucine zwitterion + H2O + NAD(+)  (intracellular)
   Genes: LGG_02028

13. L-Valine:NAD+ oxidoreductase(deaminating), EC 1.4.1.23, 1.4.1.9
   H(+) + NADH(2-) + NH4(+) + 3-methyl-2-oxobutanoate <=> L-valine zwitterion + H2O + NAD(+)  (intracellular)
   Genes: LGG_02028

14. Acetyl-CoA:acetyl-CoA C-acetyltransferase, EC 2.3.1.16, 2.3.1.9
   CoA + acetoacetyl-CoA(4-) <=> 2 acetyl-CoA(4-)  (intracellular)
   Genes: LGG_01839

15. acetyl-CoA:acetoacetyl-CoA C-acetyltransferase (thioester-hydrolysing, carboxymethyl-forming), EC 2.3.3.10, 4.1.3.5
   H(+) + CoA + (3S)-3-hydroxy-3-methylglutaryl-CoA(5-) <=> acetoacetyl-CoA(4-) + H2O + acetyl-CoA(4-)  (intracellular)
   Genes: LGG_01837

16. (S)-3-hydroxy-3-methylglutaryl-CoA acetoacetate-lyase (acetyl-CoA-forming), EC 4.1.3.4
   acetoacetate + acetyl-CoA(4-) <=> (3S)-3-hydroxy-3-methylglutaryl-CoA(5-)  (intracellular)

Genes: LGG_01323, LGG_01320, LGG_01321, LGG_01322, LGG_01839, LGG_01837, LGG_02028, MetaCyc_GCGS_2005_MONOMER, LGG_00262, LGG_00288, MetaCyc_GCGS_284_MONOMER, MetaCyc_GCGS_2845_MONOMER